Rectum.out.p_ctg.gfa.seq.fa.len.linear.fa.bin.1271 (ParkinsonLab/ChickenGIT_modeling): gluconeogenesis I
Organism: an organism or community that the file does not name
18 reactions and 9 genes.

1. ATP:pyruvate,water phosphotransferase, EC 2.7.9.2
   H2O + ATP + Pyruvate → Phosphate + 3 H+ + AMP + Phosphoenolpyruvate  (cytosol)

2. 2-phospho-D-glycerate hydro-lyase (phosphoenolpyruvate-forming), EC 4.2.1.11
   2-Phospho-D-glycerate ⇌ H2O + Phosphoenolpyruvate  (cytosol)
   Genes: sequence_1_155386_156660 or sequence_1_882749_881484

3. D-Fructose-1,6-bisphosphate 1-phosphohydrolase, EC 3.1.3.11
   H2O + D-fructose-1,6-bisphosphate → Phosphate + D-fructose-6-phosphate  (cytosol)
   Genes: sequence_1_1160047_1158149

4. D-glucose-6-phosphate aldose-ketose-isomerase, EC 5.3.1.9
   D-glucose-6-phosphate ⇌ D-fructose-6-phosphate  (cytosol)
   Genes: sequence_1_753033_751744

5. beta-D-Glucose 6-phosphate ketol-isomerase, EC 5.3.1.9
   beta-D-Glucose 6-phosphate ⇌ D-fructose-6-phosphate  (cytosol)
   Genes: sequence_1_753033_751744

6. D-fructose-1,6-bisphosphate D-glyceraldehyde-3-phosphate-lyase (glycerone-phosphate-forming), EC 4.1.2.13, 4.1.2.7
   D-fructose-1,6-bisphosphate ⇌ Glycerone-phosphate + Glyceraldehyde3-phosphate  (cytosol)
   Genes: sequence_1_310358_311278

7. D-glyceraldehyde-3-phosphate aldose-ketose-isomerase, EC 5.3.1.1
   Glyceraldehyde3-phosphate ⇌ Glycerone-phosphate  (cytosol)
   Genes: sequence_1_886078_885332

8. Sedoheptulose 1,7-bisphosphate D-glyceraldehyde-3-phosphate-lyase, EC 4.1.2.13, 4.1.2.7
   Sedoheptulose 1,7-bisphosphate ⇌ Glycerone-phosphate + D-Erythrose4-phosphate  (cytosol)
   Genes: sequence_1_310358_311278

9. D-Fructose 1-phosphate D-glyceraldehyde-3-phosphate-lyase, EC 4.1.2.13, 4.1.2.7
   D-fructose-1-phosphate ⇌ Glycerone-phosphate + D-Glyceraldehyde  (cytosol)
   Genes: sequence_1_310358_311278

10. beta-D-fructose-1,6-bisphosphate D-glyceraldehyde-3-phosphate-lyase (glycerone-phosphate-forming), EC 4.1.2.13, 4.1.2.7
   1,6-di-O-phosphonato-beta-D-fructofuranose ⇌ Glycerone-phosphate + Glyceraldehyde3-phosphate  (cytosol)
   Genes: sequence_1_310358_311278

11. D-Glyceraldehyde-3-phosphate:NAD+ oxidoreductase(phosphorylating), EC 1.2.1.12
   Phosphate + NAD + Glyceraldehyde3-phosphate ⇌ H+ + NADH + 1,3-Bisphospho-D-glycerate  (cytosol)
   Genes: sequence_1_890531_889560

12. ATP:3-phospho-D-glycerate 1-phosphotransferase, EC 2.7.2.3
   ATP + 3-Phosphoglycerate ⇌ ADP + 1,3-Bisphospho-D-glycerate  (cytosol)
   Genes: sequence_1_887894_886713

13. 2-Phospho-D-glycerate 2,3-phosphomutase, EC 5.4.2.12
   2-Phospho-D-glycerate ⇌ 3-Phosphoglycerate  (cytosol)
   Genes: sequence_1_885283_883763

14. alpha-D-Glucose 6-phosphate ketol-isomerase, EC 5.3.1.9
   D-glucose-6-phosphate ⇌ beta-D-Glucose 6-phosphate  (cytosol)
   Genes: sequence_1_753033_751744

15. 3-Phospho-D-erythronate hydro-lyase, EC 4.2.1.11
   3-Phospho-D-erythronate ⇌ H2O + Phosphoenol-4-deoxy-3-tetrulosonate  (cytosol)
   Genes: sequence_1_155386_156660 or sequence_1_882749_881484

16. alpha-D-Glucose 6-phosphate ketol-isomerase, EC 5.3.1.9
   6-O-phosphonato-alpha-D-glucopyranose ⇌ 6-O-phosphonato-beta-D-fructofuranose  (cytosol)
   Genes: sequence_1_753033_751744

17. beta-D-Fructose 1,6-bisphosphate 1-phosphohydrolase, EC 3.1.3.11
   H2O + 1,6-di-O-phosphonato-beta-D-fructofuranose → Phosphate + 6-O-phosphonato-beta-D-fructofuranose  (cytosol)
   Genes: sequence_1_1160047_1158149

18. Fructose-bisphosphatase, EC 3.1.3.11
   H2O + 1,6-di-O-phosphonato-beta-D-fructofuranose → Phosphate + D-fructose-6-phosphate  (cytosol)
   Genes: sequence_1_1160047_1158149

Genes: sequence_1_155386_156660, sequence_1_882749_881484, sequence_1_1160047_1158149, sequence_1_753033_751744, sequence_1_886078_885332, sequence_1_890531_889560, sequence_1_310358_311278, sequence_1_887894_886713, sequence_1_885283_883763